AGORA2 Streptococcus agalactiae GB00955: Pyruvate metabolism
Organism: Streptococcus agalactiae GB00955
23 reactions and 37 genes.

1. aldehyde dehydrogenase (aminoacetaldehyde, nad[c]) (AACGLYDH), EC 1.2.1.3
   Aminoacetaldehyde + H2O + NAD+ <=> Glycine + 2 H+ + NADH  (cytosol)
   Genes: WP_000323650.1
   MetaNetX MNXR27865

2. acetate kinase (ACKr), EC 2.7.2.1
   Acetate + ATP <=> Acetyl phosphate + ADP  (cytosol)
   Genes: WP_000047534.1 or SAG0369_RS113115
   MetaNetX MNXR390

3. phosphotransacetylase (PTAr), EC 2.3.1.8
   Acetyl-CoA + phosphate <=> Acetyl phosphate + CoA  (cytosol)
   Genes: WP_032455382.1 or SAG0369_RS112545
   MetaNetX MNXR4502

4. acetoin dehydrogenase (ACTD), EC 1.1.1.5
   (R)-Acetoin + NAD+ => Diacetyl + H+ + NADH  (cytosol)
   Genes: SAG0369_RS111305
   MetaNetX MNXR15024

5. (R)-Acetoin racemase (ACTNR)
   (R)-Acetoin <=> (S)-Acetoin  (cytosol)
   Genes: WP_000106178.1 or SAG0369_RS114415 or SAG0369_RS114615

6. alcohol dehydrogenase (glycerol) (ALCD19), EC 1.1.1.1
   D-Glyceraldehyde + H+ + NADH <=> Glycerol + NAD+  (cytosol)
   Genes: QOR44_RS07990 [WP_001200719.1] or SAG0369_RS114035
   MetaNetX MNXR68334

7. S lactate acetaldehyde lyase formate forming (LACL)
   L-lactate => Acetaldehyde + Formate  (cytosol)
   Genes: SAG0369_RS115750

8. acetaldehyde dehydrogenase (acetylating) (ACALD), EC 1.2.1.10
   Acetaldehyde + CoA + NAD+ <=> Acetyl-CoA + H+ + NADH  (cytosol)
   Genes: SAG0369_RS114035
   MetaNetX MNXR353

9. Acetyl-CoA:carbon-dioxide ligase (ADP-forming) (ACCOACL), EC 6.4.1.2
   Acetyl-CoA + Carboxybiotin-carboxyl-carrier protein => Holocarboxylase (biotin covalent bound to Lys residue of apoC) + Malonyl-CoA  (cytosol)
   Genes: SAG0369_RS113745 and SAG0369_RS113750
   MetaNetX MNXR48676

10. L-Lactate dehydrogenase, irreversible (L_LACD)
   2 Ferricytochrome c + L-lactate => 2 Ferrocytochrome C + 2 H+ + Pyruvate  (cytosol)
   Genes: SAG0369_RS112025 or WP_000197060.1 or QOR44_RS04470 [WP_000127487.1] or SAG0369_RS120270

11. 2-aceto-2-hydroxybutanoate synthase (ACHBS), EC 2.2.1.6
   2-Oxobutanoate + H+ + Pyruvate => (S)-2-Aceto-2-hydroxybutanoate + CO2  (cytosol)
   Genes: alsS [WP_000140344.1]
   MetaNetX MNXR76182

12. D-Lactate Dehydrogenase (LDH_D), EC 1.1.1.28
   D-lactate + NAD+ <=> H+ + NADH + Pyruvate  (cytosol)
   Genes: SAG0369_RS119575 or SAG0369_RS119575
   Rhea 16372; KEGG R00704; MetaNetX MNXR101037

13. pyruvate formate lyase (PFL), EC 2.3.1.54
   CoA + Pyruvate => Acetyl-CoA + Formate  (cytosol)
   Genes: (SAG0369_RS115465 or SAG0369_RS114730) or (SAG0369_RS118770 or SAG0369_RS115435)
   MetaNetX MNXR4175

14. L-Lactate dehydrogenase (ubiquinone) (L_LACD2), EC 1.1.2.3
   L-lactate + Ubiquinone-8 => Pyruvate + Ubiquinol-8  (cytosol)
   Genes: WP_000197060.1 or QOR44_RS04470 [WP_000127487.1] or SAG0369_RS112025 or SAG0369_RS120270
   MetaNetX MNXR55668

15. L-Lactate dehydrogenase (menaquinone) (L_LACD3), EC 1.1.2.3
   L-lactate + Menaquinone 8 => Menaquinol 8 + Pyruvate  (cytosol)
   Genes: SAG0369_RS112025 or WP_000197060.1 or QOR44_RS04470 [WP_000127487.1] or SAG0369_RS120270
   MetaNetX MNXR69304

16. Malic Enzyme (NADP) (ME2), EC 1.1.1.40
   L-malate + NADP+ => CO2 + NADPH + Pyruvate  (cytosol)
   Genes: SAG0369_RS116655
   Rhea 18256; KEGG R00216; MetaNetX MNXR101443

17. phosphoenolpyruvate carboxylase, reversible (PPCr), EC 4.1.1.31
   H+ + Oxaloacetate + phosphate <=> CO2 + H2O + Phosphoenolpyruvate  (cytosol)
   Genes: WP_000019267.1 or SAG0369_RS119890
   MetaNetX MNXR4381

18. Dihydroxyacetone phosphotransferase (DHAPT), EC 2.7.1.121
   glycerone + Phosphoenolpyruvate => Dihydroxyacetone phosphate + Pyruvate  (cytosol)
   Genes: SAG0369_RS117190 or SAG0369_RS117190 or SAG0369_RS117195 or SAG0369_RS117200
   MetaNetX MNXR1539

19. Pyrophosphate:acetate phosphotransferase (PPIACPT)
   Acetate + Diphosphate => Acetyl phosphate + phosphate  (cytosol)
   Genes: arcC [WP_000237847.1] or WP_001074358.1 or SAG0369_RS115790 or SAG0369_RS116085
   MetaNetX MNXR8294

20. D-Lactate dehydrogenase irreversible (D_LACD), EC 1.1.2.4, 1.1.2.5
   2 Ferricytochrome c + D-lactate => 2 Ferrocytochrome C + 2 H+ + Pyruvate  (cytosol)
   Genes: SAG0369_RS119575
   MetaNetX MNXR68632

21. Hydroxyacylglutathione Hydrolase (GLYOX), EC 3.1.2.6
   H2O + (R)-S-lactoylglutathionate(1-) => Reduced glutathione + H+ + D-lactate  (cytosol)
   Genes: SAG0369_RS111300
   Rhea 25248; KEGG R01736; MetaNetX MNXR100353

22. Lactoylglutathione Lyase (LGTHL), EC 4.4.1.5
   Reduced glutathione + methylglyoxal => (R)-S-lactoylglutathionate(1-)  (cytosol)
   Genes: SAG0369_RS118175 or gloA [WP_001116199.1]
   Rhea 19072; KEGG R02530; MetaNetX MNXR100355

23. D-lactate dehydrogenase (LDH_D2), EC 1.1.2.4
   D-lactate + Ubiquinone-8 => Pyruvate + Ubiquinol-8  (cytosol)
   Genes: SAG0369_RS119575
   MetaNetX MNXR69308